Cholesterol metabolism in Lachnobacterium bovis C6A12
Subsystem of AGORA2 Lachnobacterium bovis C6A12, a genome-scale metabolic model of Lachnobacterium bovis C6A12, version 2.01. It holds 4 reactions and 3 genes.
Reactions are grouped by the subsystem they have in other AGORA2 strains.

1. Dimethylallyltranstransferase (DMATT), EC 2.5.1.1
   Dimethylallyl diphosphate + Isopentenyl diphosphate => Geranyl diphosphate + Diphosphate  (cytoplasm)
   Genes: T535_RS0103090 and unknown genes
   Rhea 22411; KEGG R01658; MetaNetX MNXR97512

2. Geranyltranstransferase (GRTT), EC 2.5.1.10
   Geranyl diphosphate + Isopentenyl diphosphate => Farnesyl diphosphate + Diphosphate  (cytoplasm)
   Genes: T535_RS0103090 and unknown genes
   Rhea 19364; KEGG R02003; MetaNetX MNXR99634

3. Farnesyltranstransferase (FRTT), EC 2.5.1.29
   Farnesyl diphosphate + Isopentenyl diphosphate => 2-trans,6-trans,10-trans-geranylgeranyl diphosphate(3-) + Diphosphate  (cytoplasm)
   Genes: T535_RS0104845
   MetaNetX MNXR55435

4. Farnesyltranstransferase (Trans, Trans, Cis-Geranylgeranyl Diphosphate-Generating) (FT), EC 2.5.1.-
   Farnesyl diphosphate + Isopentenyl diphosphate => Diphosphate + trans,trans,cis-Geranylgeranyl diphosphate  (cytoplasm)
   Genes: T535_RS0104570
   MetaNetX MNXR99666

Genes: T535_RS0103090, T535_RS0104845, T535_RS0104570